Sulfur metabolism in Escherichia coli P0304816 3
Subsystem of AGORA2 Escherichia coli P0304816 3, a genome-scale metabolic model of Escherichia coli P0304816 3, version 2.01. It holds 8 reactions and 10 genes.

1. Adenosine phosphosulfate reductase (Menaquinol) (APSRmq), EC 1.8.4.8
   Menaquinol 8 + Phosphoadenosine phosphosulfate -> 2 proton + Menaquinone 8 + adenosine 3,5-bismonophosphate(4-) + Sulfite  (cytosol)
   Genes: 1116179.3.2945_12.peg

2. sulfite reductase (NADPH2) (SULRi), EC 1.8.1.2
   5 proton + 3 Nicotinamide adenine dinucleotide phosphate - reduced + Sulfite -> 3 Water + Hydrogen sulfide + 3 Nicotinamide adenine dinucleotide phosphate  (cytosol)
   Genes: 1116179.3.2946_14.peg or 1116179.3.2947_15.peg

3. Thiosulfate Sulfurtransferase (THSFST), EC 2.8.1.1
   hydrogen cyanide + thiosulfate(2-) <-> proton + Sulfite + thiocyanate  (cytosol)
   Genes: ECP03048163_RS18840
   MetaNetX MNXR68599

4. Sulfate adenyltransferase (SADT2), EC 2.7.7.4
   ATP + GTP + Water + sulfate -> 5-adenylyl sulfate(2-) + GDP + hydrogenphosphate + Diphosphate  (cytosol)
   Genes: ECP03048163_RS14960 and ECP03048163_RS14965
   MetaNetX MNXR69878

5. Taurine dioxygenase (TAUDO), EC 1.14.11.17
   2-Oxoglutarate + O2 + Taurine -> Aminoacetaldehyde + Carbon dioxide + proton + Sulfite + Succinate  (cytosol)
   Genes: ECP03048163_RS01910
   MetaNetX MNXR69939

6. FMN-dependent monooxygenase taurine (TFMO2)
   Reduced FMN + O2 + Taurine -> Aminoacetaldehyde + FMN + Water + proton + Sulfite  (cytosol)
   Genes: ECP03048163_RS05155
   MetaNetX MNXR82821

7. AMP,sulfite:thioredoxin-disulfide oxidoreductase(adenosine-5-phosphosulfate-forming) (PAAMOR), EC 1.8.4.10
   Water + Phosphoadenosine phosphosulfate + Reduced thioredoxin -> AMP + 2 proton + hydrogenphosphate + Sulfite + Oxidized thioredoxin  (cytosol)
   Genes: unknown gene and ECP03048163_RS15020
   MetaNetX MNXR81713

8. Thioredoxin reductase (EC 1.8.1.9) (TRDRr)
   proton + Nicotinamide adenine dinucleotide phosphate - reduced + Oxidized thioredoxin <-> Nicotinamide adenine dinucleotide phosphate + Reduced thioredoxin  (cytosol)
   Genes: ECP03048163_RS04915
   MetaNetX MNXR84310

Genes: 1116179.3.2945_12.peg, ECP03048163_RS15020, ECP03048163_RS14960, ECP03048163_RS14965, 1116179.3.2946_14.peg, 1116179.3.2947_15.peg, ECP03048163_RS01910, ECP03048163_RS05155, ECP03048163_RS18840, ECP03048163_RS04915